AGORA2 Erysipelotrichaceae nov ERR1022417: Pyrimidine catabolism
Organism: Erysipelotrichaceae nov ERR1022417
11 reactions and 6 genes.

1. DCMP Deaminase, EC 3.5.4.12
   dCMP + H2O + H+ <-> dUMP + Ammonium  (cytosol)
   Genes: ERR1022417.contigs.RAST.CDS.2385

2. 5-Nucleotidase (dUMP), EC 3.1.3.5, 3.1.3.89
   dUMP + H2O -> Deoxyuridine + phosphate  (cytosol)
   Genes: ERR1022417.contigs.RAST.CDS.3008

3. DUTP Diphosphatase, EC 3.6.1.-, 3.6.1.23, 3.6.1.9
   dUTP + H2O -> dUMP + H+ + Diphosphate  (cytosol)
   Genes: ERR1022417.contigs.RAST.CDS.2397 or ERR1022417.contigs.RAST.CDS.839

4. 5-Nucleotidase (UMP), EC 3.1.3.5
   H2O + UMP -> phosphate + Uridine  (cytosol)
   Genes: ERR1022417.contigs.RAST.CDS.3008

5. Pyrimidine-Nucleoside Phosphorylase (Uracil), EC 2.4.2.2, 2.4.2.3
   phosphate + Uridine <-> alpha-D-Ribose 1-phosphate + uracil  (cytosol)
   Genes: ERR1022417.contigs.RAST.CDS.2964

6. pyrimidine-nucleoside phosphorylase (cytosine), EC 2.4.2.2
   cytosine + alpha-D-Ribose 1-phosphate -> Cytidine + phosphate  (cytosol)
   Genes: ERR1022417.contigs.RAST.CDS.2964

7. Cytidine Deaminase, EC 3.5.4.5
   Cytidine + H2O + H+ -> Ammonium + Uridine  (cytosol)
   Genes: ERR1022417.contigs.RAST.CDS.3070

8. 5-Nucleotidase (dCMP), EC 3.1.3.5, 3.1.3.89
   dCMP + H2O -> Deoxycytidine + phosphate  (cytosol)
   Genes: ERR1022417.contigs.RAST.CDS.3008

9. Deoxycytidine Deaminase, EC 3.5.4.5
   Deoxycytidine + H2O + H+ -> Deoxyuridine + Ammonium  (cytosol)
   Genes: ERR1022417.contigs.RAST.CDS.3070

10. 5-Nucleotidase (CMP), EC 3.1.3.5, 3.1.3.91
   CMP + H2O -> Cytidine + phosphate  (cytosol)
   Genes: ERR1022417.contigs.RAST.CDS.3008

11. 5-Nucleotidase (dTMP), EC 3.1.3.35, 3.1.3.5, 3.1.3.89
   dTMP + H2O -> phosphate + Thymidine  (cytosol)
   Genes: ERR1022417.contigs.RAST.CDS.3008

Genes: ERR1022417.contigs.RAST.CDS.3070, ERR1022417.contigs.RAST.CDS.2385, ERR1022417.contigs.RAST.CDS.2397, ERR1022417.contigs.RAST.CDS.839, ERR1022417.contigs.RAST.CDS.3008, ERR1022417.contigs.RAST.CDS.2964